Path2Models BMID000000140242: Selenocompound metabolism
Organism: Treponema primitia (strain ATCC BAA-887 / DSM 12427 / ZAS-2)
12 reactions and 17 genes.
The model assigns no subsystems; reactions are grouped by the KEGG pathway of their KEGG reaction, so a group may be only a fragment of its pathway. Arrows are two-way because the pipeline did not curate directions.

reaction | equation | compartment | EC | gene rule | PMID
MNXR15372_i: Hydrogen selenide:NADP+ oxidoreductase | 2 H(+) + 3 H2O + 3 NADP(+) + hydrogen selenide <-> 5 H(+) + selenous acid + 3 NADPH | intracellular | 1.8.1.2, 1.8.1.9 | TREPR_3858 | -
MNXR61124_i: R09367 | H(+) + selenous acid + 4 glutathione <-> glutathione disulfide(2-) + 3 H2O + selenodiglutathione(2-) | intracellular | - | - | -
MNXR4805_i: ATP:selenide, water phosphotransferase | H2O + ATP + hydrogen selenide <-> H(+) + selenophosphate + AMP + phosphate | intracellular | 2.7.9.3 | TREPR_3080 or MetaCyc_GH5L_1024_MONOMER | -
MNXR55909_i: selenophosphate:L-seryl-tRNASec selenium transferase | H(+) + phosphate + L-selenocysteinyl-tRNA(Sec) <-> selenophosphate + L-seryl-tRNA(Sec) | intracellular | 2.9.1.1 | TREPR_3084 or MetaCyc_GH5L_1020_MONOMER | -
MNXR57189_i: L-selenocysteine selenide-lyase (L-alanine-forming) | H(+) + L-alanine zwitterion + an oxidized electron acceptor + hydrogen selenide <-> AH2 + L-selenocysteine zwitterion | intracellular | 4.4.1.16 | TREPR_3718 | -
MNXR55908_i: ATP:selenate adenylyltransferase | 2 H(+) + selenic acid + ATP <-> 2 H(+) + diphosphate(3-) + adenosine 5'-phosphoselenate | intracellular | 2.7.7.4 | TREPR_0249 or TREPR_0250 or MetaCyc_GH5L_27_MONOMER or MetaCyc_GH5L_28_MONOMER | -
MNXR59708_i: Selenomethionine:tRNAMet ligase (AMP-forming) | diphosphate(3-) + AMP + Sem-tRNA(Met) <-> L-selenomethionine + ATP + tRNA(Met) | intracellular | 6.1.1.10 | TREPR_1795 | -
MNXR59707_i: Selenomethionine methanethiol-lyase (deaminating) | NH4(+) + 2-oxobutanoate + methylselenol <-> L-selenomethionine + H2O | intracellular | 4.4.1.1, 4.4.1.11 | TREPR_1228 | -
MNXR61122_i: 5-methyltetrahydropteroyltri-L-glutamate:L-selenohomocysteine Se-methyltransferase | 5 H(+) + L-selenomethionine + tetrahydropteroyltri-L-glutamate(4-) <-> 5 H(+) + selenohomocysteine + 5-methyltetrahydropteroyltri-L-glutamate(4-) | intracellular | 2.1.1.13, 2.1.1.14 | TREPR_0120 or TREPR_1556 or TREPR_2898 | -
MNXR15847_i: Selenocystathionine L-homocysteine-lyase (deaminating) | 2 H(+) + NH4(+) + pyruvate + selenohomocysteine <-> 2 H(+) + L-selenocystathionine + H2O | intracellular | 4.4.1.8 | TREPR_0629 or TREPR_0836 | -
MNXR61123_i: Se-methyl-L-selenocysteine methaneselenol-lyase (deaminating; pyruvate-forming) | H2O + Se-methyl-L-selenocysteine zwitterion <-> NH4(+) + pyruvate + methylselenol | intracellular | 4.4.1.16 | TREPR_3718 | -
MNXR61128_i: methaneselenol:NADP+ oxidoreductase | 2 H2O + 2 NADP(+) + methylselenol <-> 2 H(+) + Methylselenic acid + 2 NADPH | intracellular | 1.8.1.9 | TREPR_3858 | -

Genes: TREPR_3858, TREPR_3080, MetaCyc_GH5L_1024_MONOMER, TREPR_1228, TREPR_1795, TREPR_3718, TREPR_0249, TREPR_0250, MetaCyc_GH5L_27_MONOMER, MetaCyc_GH5L_28_MONOMER, TREPR_3084, MetaCyc_GH5L_1020_MONOMER, TREPR_0629, TREPR_0836, TREPR_0120, TREPR_1556, TREPR_2898